Histidine metabolism in Oxalobacter formigenes HOxBLS
Subsystem of AGORA 1.03 Oxalobacter formigenes HOxBLS, a genome-scale metabolic model of Oxalobacter formigenes HOxBLS. It holds 12 reactions and 11 genes.

- ATP + 5-Phospho-alpha-D-ribose 1-diphosphate → Diphosphate + 1-(5-Phosphoribosyl)-ATP in the cytosol. ATP phosphoribosyltransferase (EC 2.4.2.17), encoded by 556268.6.peg.133 or 556268.6.peg.2372.
- Water + 1-(5-Phosphoribosyl)-ATP → proton + Diphosphate + 1-(5-Phosphoribosyl)-AMP in the cytosol. phosphoribosyl-ATP pyrophosphatase (EC 3.6.1.31), encoded by 556268.6.peg.2364 and 556268.6.peg.2365.
- Water + 1-(5-Phosphoribosyl)-AMP → 1-(5-Phosphoribosyl)-5-[(5-phosphoribosylamino)methylideneamino]imidazole-4-carboxamide in the cytosol. phosphoribosyl-AMP cyclohydrolase (EC 3.5.4.19), encoded by 556268.6.peg.2364 and 556268.6.peg.2365.
- 1-(5-Phosphoribosyl)-5-[(5-phosphoribosylamino)methylideneamino]imidazole-4-carboxamide ⇌ 5-[(5-phospho-1-deoxyribulos-1-ylamino)methylideneamino]-1-(5-phosphoribosyl)imidazole-4-carboxamide in the cytosol. 1-(5-phosphoribosyl)-5-[(5-phosphoribosylamino)methylideneamino)imidazole-4-carboxamide isomerase (EC 5.3.1.16), encoded by 556268.6.peg.2367.
- L-glutamine + 5-[(5-phospho-1-deoxyribulos-1-ylamino)methylideneamino]-1-(5-phosphoribosyl)imidazole-4-carboxamide → 5-Amino-1-(5-Phospho-D-ribosyl)imidazole-4-carboxamide + D-erythro-1-(Imidazol-4-yl)glycerol 3-phosphate + L-glutamate(1-) + proton in the cytosol. Imidazole-glycerol-3-phosphate synthase (EC 2.4.2.-, 4.1.3.-, 4.3.2.), encoded by 556268.6.peg.2368.
- D-erythro-1-(Imidazol-4-yl)glycerol 3-phosphate → Water + 3-(Imidazol-4-yl)-2-oxopropyl phosphate in the cytosol. imidazoleglycerol-phosphate dehydratase (EC 4.2.1.19), encoded by 556268.6.peg.2369.
- 2-Oxoglutarate + L-Histidinol phosphate ⇌ L-glutamate(1-) + 3-(Imidazol-4-yl)-2-oxopropyl phosphate in the cytosol. Histidinol-phosphate aminotransferase (EC 2.6.1.9), encoded by 556268.6.peg.2370.
- Water + L-Histidinol phosphate → L-Histidinol + hydrogenphosphate in the cytosol. histidinol-phosphatase (EC 3.1.3.15), encoded by 556268.6.peg.1553.
- Water + L-Histidinol + 2 Nicotinamide adenine dinucleotide → 3 proton + L-histidine + 2 Nicotinamide adenine dinucleotide - reduced in the cytosol. histidinol dehydrogenase (EC 1.1.1.23), encoded by 556268.6.peg.2371.
- L-Histidinol + Nicotinamide adenine dinucleotide ⇌ proton + L-Histidinal + Nicotinamide adenine dinucleotide - reduced in the cytosol. L-histidinol:NAD+ oxidoreductase, encoded by 556268.6.peg.2371.
- Water + L-Histidinal + Nicotinamide adenine dinucleotide → 2 proton + L-histidine + Nicotinamide adenine dinucleotide - reduced in the cytosol. L-histidinal:NAD+ oxidoreductase, encoded by 556268.6.peg.2371.
- Water + imidazole-4-acetaldehyde + Nicotinamide adenine dinucleotide → 2 proton + imidazol-4-ylacetate + Nicotinamide adenine dinucleotide - reduced in the cytosol. Imidazole Acetaldeyde Dehydrogenase (EC 1.2.1.3), encoded by 556268.6.peg.2624.